Gut microbiome atlas model msp_0324: Pentose and glucuronate interconversions
Organism: Alistipes sp. cv1 (metagenomic species pangenome msp_0324)
17 reactions.
The model file names no subsystems; reactions are grouped by the subsystem or pathway that their identifiers have in BiGG, VMH, KEGG or MetaCyc, so a group may be only a fragment of its pathway.

1. 2,5-dioxopentanoate:NADP+ 5-oxidoreductase (rxn00196), EC 1.2.1.26
   H2O + NADP + 2,5-Dioxopentanoate => NADPH + 2-Oxoglutarate + 2 H+  (cytosol)

2. UDPglucose:NAD+ oxidoreductase (rxn00211), EC 1.1.1.22
   H2O + 2 NAD + UDP-glucose => 2 NADH + 3 H+ + UDPglucuronate  (cytosol)

3. D-xylose:NAD+ 1-oxidoreductase (rxn01041), EC 1.1.1.175, 1.1.1.121
   NAD + Xylose <=> NADH + H+ + D-Xylonolactone  (cytosol)

4. D-xylose:NADP+ 1-oxidoreductase (rxn01042), EC 1.1.1.179
   NADP + Xylose <=> NADPH + H+ + D-Xylonolactone  (cytosol)

5. D-Xylose ketol-isomerase (rxn01044), EC 5.3.1.5
   Xylose <=> D-Lyxulose  (cytosol)

6. ATP:D-xylulose 5-phosphotransferase (rxn01199), EC 2.7.1.17
   ATP + D-Lyxulose => ADP + D-Xylulose5-phosphate  (cytosol)

7. L-Arabinose ketol-isomerase (rxn01292), EC 5.3.1.4
   L-Arabinose <=> L-Ribulose  (cytosol)

8. ATP:L-rhamnulose 1-phosphotransferase (rxn01390), EC 2.7.1.5
   ATP + L-Lyxulose <=> ADP + L-Xylulose 1-phosphate  (cytosol)

9. L-Xylulose 1-phosphate lactaldehyde-lyase (rxn01308), EC 4.1.2.19
   L-Xylulose 1-phosphate => Glycerone-phosphate + Glycolaldehyde  (cytosol)

10. CTP:D-ribitol-5-phosphate cytidylyltransferase (rxn02089), EC 2.7.7.40
   CTP + Ribitol 5-phosphate <=> PPi + CDP-ribitol  (cytosol)

11. 5-Dehydro-4-deoxy-D-glucuronate ketol-isomerase (rxn03043), EC 5.3.1.17
   5-Dehydro-4-deoxy-D-glucuronate <=> 2,5-Diketo-3-deoxy-D-gluconate  (cytosol)

12. 2-Dehydro-3-deoxy-D-gluconate:NAD+ 5-oxidoreductase (rxn01124), EC 1.1.1.125, 1.1.1.127
   NADH + H+ + 2,5-Diketo-3-deoxy-D-gluconate => NAD + 2-keto-3-deoxygluconate  (cytosol)

13. D-mannonate hydro-lyase (rxn03885), EC 4.2.1.8
   D-Mannonate => H2O + 2-keto-3-deoxygluconate  (cytosol)

14. rxn05122, EC 3.2.1.67
   H2O + Digalacturonate => 2 D-Galacturonate  (cytosol)

15. D-Galacturonate ketol-isomerase (rxn01457), EC 5.3.1.12
   D-Galacturonate <=> D-Tagaturonate  (cytosol)

16. beta-D-Glucuronoside glucuronosohydrolase (rxn06005), EC 3.2.1.31
   H2O + Glucuronide => Alcohol + Glucuronate  (cytosol)

17. D-Glucuronate ketol-isomerase (rxn01080), EC 5.3.1.12
   Glucuronate <=> D-Fructuronate  (cytosol)